v4.1.2 (JBiaggi/GECKO): Biosynthesis of antibiotics (part 2 of 5)
Organism: Yarrowia lipolytica
496 reactions and 200 genes.

- 0.293138 prot_Q6C2Q9 + L-cysteine + O-succinyl-L-homoserine => H+ + L-cystathionine + succinate in the cytoplasm. O-succinylhomoserine lyase (L-cysteine) (EC 4.4.1.1), encoded by YALI0F05874g. PMID 8511969.
- 0.649307 prot_Q6C2Q9 + H+ + L-cystathionine + succinate => L-cysteine + O-succinyl-L-homoserine in the cytoplasm. O-succinylhomoserine lyase (L-cysteine) (reversible) (EC 4.4.1.1), encoded by YALI0F05874g. PMID 8511969.
- 0.0230039 prot_Q6C859 + L-serine + THF => 5,10-methylenetetrahydrofolate + H2O + L-glycine in the cytoplasm. glycine hydroxymethyltransferase (EC 2.1.2.1), encoded by YALI0D22484g. PMID 8852837.
- 5.85012 prot_Q6C5P5 + 5,10-methylenetetrahydrofolate + H2O + L-glycine => L-serine + THF in the cytoplasm. glycine hydroxymethyltransferase (reversible) (EC 2.1.2.1), encoded by YALI0E16346g. PMID 8852837.
- 0.0224379 prot_Q6C5P5 + L-serine + THF => 5,10-methylenetetrahydrofolate + H2O + L-glycine in the cytoplasm. glycine hydroxymethyltransferase (EC 2.1.2.1), encoded by YALI0E16346g. PMID 8852837.
- 7.7238 prot_Q99148 + 5-phosphoribosylamine + ATP + L-glycine => 5-phospho-ribosyl-glycineamide + ADP + H+ + phosphate in the cytoplasm. phosphoribosylglycinamidine synthetase (EC 6.3.3.1, 6.3.4.13), encoded by YALI0F21010g. Reaction included due to orthology and bidirectional BLAST with S. cerevisiae gene, added by getModelFromHomology
- 45.3584 prot_Q6CAG1 + 10-formyl-THF + 5-phospho-ribosyl-glycineamide => 5'-phosphoribosyl-N-formylglycineamide + H+ + THF in the cytoplasm. glycinamide ribotide transformylase (EC 2.1.2.2), encoded by YALI0D03069g. Reaction included due to orthology and bidirectional BLAST with S. cerevisiae gene, added by getModelFromHomology
- 3.14399 prot_Q6BZY1 + 5'-phosphoribosyl-N-formylglycineamide + ATP + H2O + L-glutamine => 5'-phosphoribosyl-N-formylglycineamidine + ADP + H+ + L-glutamate + phosphate in the cytoplasm. 5'-phosphoribosylformyl glycinamidine synthetase (EC 6.3.5.3), encoded by YALI0F30019g. Reaction included due to orthology and bidirectional BLAST with S. cerevisiae gene, added by getModelFromHomology
- 3.32377 prot_Q99148 + 5'-phosphoribosyl-N-formylglycineamidine + ATP => 5'-phosphoribosyl-5-aminoimidazole + ADP + 2 H+ + phosphate in the cytoplasm. phopshoribosylaminoimidazole synthetase (EC 6.3.3.1, 6.3.4.13), encoded by YALI0F21010g. Reaction included due to orthology and bidirectional BLAST with S. cerevisiae gene, added by getModelFromHomology
- 0.0739788 prot_Q6C551 + 3-(4-hydroxyphenyl)pyruvate + L-glutamate => 2-oxoglutarate + L-tyrosine in the cytoplasm. tyrosine transaminase (EC 2.6.1.39, 2.6.1.57), encoded by YALI0E20977g. PMID 9491082, 9491083. Reaction included due to orthology and bidirectional BLAST with S. cerevisiae gene, added by getModelFromHomology
- 0.027448 prot_Q6C551 + 2-oxoglutarate + L-tryptophan => indole-3-pyruvate + L-glutamate in the cytoplasm. tryptophan transaminase (EC 2.6.1.39, 2.6.1.57), encoded by YALI0E20977g. PMID 9491082, 9491083. Reaction included due to orthology and bidirectional BLAST with S. cerevisiae gene, added by getModelFromHomology
- 0.0105721 prot_Q6C120 + 3-methyl-2-oxobutanoate + L-glutamate => 2-oxoglutarate + L-valine in the cytoplasm. valine transaminase (reversible) (EC 2.6.1.42), encoded by YALI0F19910g. PMID 9748245. Reaction included due to orthology and bidirectional BLAST with S. cerevisiae gene, added by getModelFromHomology
- 0.0269715 prot_Q6C551 + 2-oxoglutarate + L-tyrosine => 3-(4-hydroxyphenyl)pyruvate + L-glutamate in the cytoplasm. tyrosine transaminase (reversible) (EC 2.6.1.39, 2.6.1.57), encoded by YALI0E20977g. PMID 9491082, 9491083. Reaction included due to orthology and bidirectional BLAST with S. cerevisiae gene, added by getModelFromHomology
- 3.32881 prot_Q6CCZ6 + 3-(4-hydroxyphenyl)pyruvate + L-alanine => L-tyrosine + pyruvate in the cytoplasm. tyrosine transaminase (EC 2.6.1.57, 2.6.1.7), encoded by YALI0C05258g. PMID 9491082, 9491083. Reaction included due to orthology with S. cerevisiae gene, added by getModelFromHomology
- 3.40552 prot_Q6CCZ6 + L-tyrosine + pyruvate => 3-(4-hydroxyphenyl)pyruvate + L-alanine in the cytoplasm. tyrosine transaminase (reversible) (EC 2.6.1.57, 2.6.1.7), encoded by YALI0C05258g. PMID 9491082, 9491083. Reaction included due to orthology with S. cerevisiae gene, added by getModelFromHomology
- 0.088858 prot_Q6CA04 + H+ + pyruvate => acetaldehyde + CO2 in the cytoplasm. pyruvate decarboxylase (EC 4.1.1.-, 4.1.1.1, 4.1.1.43, 4.1.1.74), encoded by YALI0D06930g.
- 2.51248 prot_Q6CA04 + 2 acetaldehyde => (R)-acetoin in the cytoplasm. acetaldehyde condensation (EC 4.1.1.-, 4.1.1.1, 4.1.1.43, 4.1.1.74), encoded by YALI0D06930g. PMID 12902239.
- 7.01179 prot_Q6C9L5 + 2 acetaldehyde => (R)-acetoin in the cytoplasm. acetaldehyde condensation (EC 4.1.1.-, 4.1.1.1, 4.1.1.43, 4.1.1.74), encoded by YALI0D10131g. PMID 12902239.
- 0.088858 prot_Q6CA04 + acetaldehyde + H+ + pyruvate => (R)-acetoin + CO2 in the cytoplasm. pyruvate decarboxylase (acetoin-forming) (EC 4.1.1.-, 4.1.1.1, 4.1.1.43, 4.1.1.74), encoded by YALI0D06930g. PMID 12902239.
- 0.0841787 prot_Q6C9L5 + acetaldehyde + H+ + pyruvate => (R)-acetoin + CO2 in the cytoplasm. pyruvate decarboxylase (acetoin-forming) (EC 4.1.1.-, 4.1.1.1, 4.1.1.43, 4.1.1.74), encoded by YALI0D10131g. PMID 12902239.
- 0.00293571 prot_Q6CGX5 + acetaldehyde + H+ + NADH => ethanol + NAD in the cytoplasm. alcohol dehydrogenase, (acetaldehyde to ethanol) (EC 1.1.1.1), encoded by YALI0A15147g. PMID 12499363.
- 0.003425 prot_Q6CGX5 + ethanol + NAD => acetaldehyde + H+ + NADH in the cytoplasm. alcohol dehydrogenase (ethanol to acetaldehyde) (EC 1.1.1.1), encoded by YALI0A15147g. PMID 12702265. Reaction included due to orthology with S. cerevisiae gene, added by getModelFromHomology
- 0.00294087 prot_Q6CGT5 + acetaldehyde + H+ + NADH => ethanol + NAD in the cytoplasm. alcohol dehydrogenase, (acetaldehyde to ethanol) (EC 1.1.1.1), encoded by YALI0A16379g. PMID 12499363.
- 0.00343102 prot_Q6CGT5 + ethanol + NAD => acetaldehyde + H+ + NADH in the cytoplasm. alcohol dehydrogenase (ethanol to acetaldehyde) (EC 1.1.1.1), encoded by YALI0A16379g. PMID 12702265. Reaction included due to orthology with S. cerevisiae gene, added by getModelFromHomology
- 0.00294667 prot_Q6C7T0 + acetaldehyde + H+ + NADH => ethanol + NAD in the cytoplasm. alcohol dehydrogenase, (acetaldehyde to ethanol) (EC 1.1.1.1), encoded by YALI0D25630g. PMID 12499363.
- 0.00343778 prot_Q6C7T0 + ethanol + NAD => acetaldehyde + H+ + NADH in the cytoplasm. alcohol dehydrogenase (ethanol to acetaldehyde) (EC 1.1.1.1), encoded by YALI0D25630g. PMID 12702265. Reaction included due to orthology with S. cerevisiae gene, added by getModelFromHomology
- 0.00298048 prot_Q6C6P0 + acetaldehyde + H+ + NADH => ethanol + NAD in the cytoplasm. alcohol dehydrogenase, (acetaldehyde to ethanol) (EC 1.1.1.1), encoded by YALI0E07766g. PMID 12499363.
- 0.00347722 prot_Q6C6P0 + ethanol + NAD => acetaldehyde + H+ + NADH in the cytoplasm. alcohol dehydrogenase (ethanol to acetaldehyde) (EC 1.1.1.1), encoded by YALI0E07766g. PMID 12702265. Reaction included due to orthology with S. cerevisiae gene, added by getModelFromHomology
- 0.00296151 prot_F2Z678 + acetaldehyde + H+ + NADH => ethanol + NAD in the cytoplasm. alcohol dehydrogenase, (acetaldehyde to ethanol) (EC 1.1.1.1), encoded by YALI0E17787g. PMID 12499363.
- 0.00345509 prot_F2Z678 + ethanol + NAD => acetaldehyde + H+ + NADH in the cytoplasm. alcohol dehydrogenase (ethanol to acetaldehyde) (EC 1.1.1.1), encoded by YALI0E17787g. PMID 12702265. Reaction included due to orthology with S. cerevisiae gene, added by getModelFromHomology
- 0.0841787 prot_Q6C9L5 + H+ + pyruvate => acetaldehyde + CO2 in the cytoplasm. pyruvate decarboxylase (EC 4.1.1.-, 4.1.1.1, 4.1.1.43, 4.1.1.74), encoded by YALI0D10131g.
- 0.00919498 prot_Q6C120 + 2-oxoglutarate + L-valine => 3-methyl-2-oxobutanoate + L-glutamate in the cytoplasm. valine transaminase (EC 2.6.1.42), encoded by YALI0F19910g. PMID 9748245. Reaction included due to orthology and bidirectional BLAST with S. cerevisiae gene, added by getModelFromHomology
- 0.88858 prot_Q6CA04 + 3-methyl-2-oxobutanoate + H+ => CO2 + isobutyraldehyde in the cytoplasm. 3-methyl-2-oxobutanoate decarboxylase (EC 4.1.1.-, 4.1.1.1, 4.1.1.43, 4.1.1.74), encoded by YALI0D06930g. PMID 12902239.
- 0.00624241 prot_Q6CGX5 + H+ + isobutyraldehyde + NADH => isobutanol + NAD in the cytoplasm. aldehyde dehydrogenase (isobutyl alcohol, NAD) (EC 1.1.1.-, 1.1.1.1, 1.1.1.284), encoded by YALI0A15147g. PMID 12702265. Reaction included due to orthology with S. cerevisiae gene, added by getModelFromHomology
- 0.00625338 prot_Q6CGT5 + H+ + isobutyraldehyde + NADH => isobutanol + NAD in the cytoplasm. aldehyde dehydrogenase (isobutyl alcohol, NAD) (EC 1.1.1.-, 1.1.1.1, 1.1.1.284), encoded by YALI0A16379g. PMID 12702265. Reaction included due to orthology with S. cerevisiae gene, added by getModelFromHomology
- 0.00626569 prot_Q6C7T0 + H+ + isobutyraldehyde + NADH => isobutanol + NAD in the cytoplasm. aldehyde dehydrogenase (isobutyl alcohol, NAD) (EC 1.1.1.-, 1.1.1.1, 1.1.1.284), encoded by YALI0D25630g. PMID 12702265. Reaction included due to orthology with S. cerevisiae gene, added by getModelFromHomology
- 0.00633759 prot_Q6C6P0 + H+ + isobutyraldehyde + NADH => isobutanol + NAD in the cytoplasm. aldehyde dehydrogenase (isobutyl alcohol, NAD) (EC 1.1.1.-, 1.1.1.1, 1.1.1.284), encoded by YALI0E07766g. PMID 12702265. Reaction included due to orthology with S. cerevisiae gene, added by getModelFromHomology
- 0.00629725 prot_F2Z678 + H+ + isobutyraldehyde + NADH => isobutanol + NAD in the cytoplasm. aldehyde dehydrogenase (isobutyl alcohol, NAD) (EC 1.1.1.-, 1.1.1.1, 1.1.1.284), encoded by YALI0E17787g. PMID 12702265. Reaction included due to orthology with S. cerevisiae gene, added by getModelFromHomology
- 0.32533 prot_Q6C297 + H+ + isobutyraldehyde + NADH => isobutanol + NAD in the cytoplasm. aldehyde dehydrogenase (isobutyl alcohol, NAD) (EC 1.1.1.-, 1.1.1.1, 1.1.1.284), encoded by YALI0F09603g. PMID 12702265. Reaction included due to orthology with S. cerevisiae gene, added by getModelFromHomology
- 8.31187 prot_Q6C9L5 + 3-methyl-2-oxobutanoate + H+ => CO2 + isobutyraldehyde in the cytoplasm. 3-methyl-2-oxobutanoate decarboxylase (EC 4.1.1.-, 4.1.1.1, 4.1.1.43, 4.1.1.74), encoded by YALI0D10131g. PMID 12902239.
- 135.199 prot_Q6C7Y2 + phosphoribosyl-formamido-carboxamide + THF => 10-formyl-THF + AICAR in the cytoplasm. phosphoribosylaminoimidazolecarboxamide formyltransferase (reversible) (EC 2.1.2.3, 3.5.4.10), encoded by YALI0D24409g. Reaction included due to orthology and bidirectional BLAST with S. cerevisiae gene, added by getModelFromHomology
- 3.61256 prot_Q6C7Y2 + 10-formyl-THF + AICAR => phosphoribosyl-formamido-carboxamide + THF in the cytoplasm. phosphoribosylaminoimidazolecarboxamide formyltransferase (EC 2.1.2.3, 3.5.4.10), encoded by YALI0D24409g. Reaction included due to orthology and bidirectional BLAST with S. cerevisiae gene, added by getModelFromHomology
- 2.08773 prot_Q6C7Y2 + phosphoribosyl-formamido-carboxamide => H2O + IMP in the cytoplasm. inosine monophosphate cyclohydrolase (EC 2.1.2.3, 3.5.4.10), encoded by YALI0D24409g. Reaction included due to orthology and bidirectional BLAST with S. cerevisiae gene, added by getModelFromHomology
- 38.2987 prot_Q6C7Y2 + H2O + IMP => phosphoribosyl-formamido-carboxamide in the cytoplasm. inosine monophosphate cyclohydrolase (reversible) (EC 2.1.2.3, 3.5.4.10), encoded by YALI0D24409g. Reaction included due to orthology and bidirectional BLAST with S. cerevisiae gene, added by getModelFromHomology
- 0.0165114 prot_Q6C6D8 + L-serine => ammonium + pyruvate in the cytoplasm. L-serine deaminase (EC 4.3.1.17, 4.3.1.19), encoded by YALI0E10307g. PMID 2194168. Reaction included due to bidirectional BLAST with S. cerevisiae gene, added by getModelFromHomology
- 0.45308 prot_Q6C1B7 + NADP(+) + prephenate => 3-(4-hydroxyphenyl)pyruvate + CO2 + NADPH in the cytoplasm. prephenate dehydrogenase (NADP) (EC 1.3.1.13), encoded by YALI0F17644g. PMID 2697638. Reaction included due to orthology and bidirectional BLAST with S. cerevisiae gene, added by getModelFromHomology
- 0.0823074 prot_Q6CDX6 + 3-phospho-serine + H2O => L-serine + phosphate in the cytoplasm. phosphoserine phosphatase (L-serine) (EC 3.1.3.3), encoded by YALI0B20438g. PMID 1326413. Reaction included due to orthology and bidirectional BLAST with S. cerevisiae gene, added by getModelFromHomology
- 0.553877 prot_Q6CFG7 + 2-methylbutanal + H+ + NADPH => 2-methylbutanol + NADP(+) in the cytoplasm. aldehyde dehydrogenase (2-methylbutanol, NADP) (EC 1.1.1.-, 1.1.1.2), encoded by YALI0B07117g. PMID 12210903, 12423374. Reaction included due to bidirectional BLAST with S. cerevisiae gene, added by getModelFromHomology
- 2.40745 prot_Q6CDR7 + 2-methylbutanal + H+ + NADPH => 2-methylbutanol + NADP(+) in the cytoplasm. aldehyde dehydrogenase (2-methylbutanol, NADP) (EC 1.1.1.-, 1.1.1.2), encoded by YALI0B21780g. PMID 12210903, 12423374. Reaction included due to bidirectional BLAST with S. cerevisiae gene, added by getModelFromHomology
- 0.0619524 prot_Q6CCI5 + 2-methylbutanal + H+ + NADPH => 2-methylbutanol + NADP(+) in the cytoplasm. aldehyde dehydrogenase (2-methylbutanol, NADP) (EC 1.1.1.-, 1.1.1.2), encoded by YALI0C09119g. PMID 12210903, 12423374. Reaction included due to bidirectional BLAST with S. cerevisiae gene, added by getModelFromHomology
- 2.22264 prot_Q6CC16 + 2-methylbutanal + H+ + NADPH => 2-methylbutanol + NADP(+) in the cytoplasm. aldehyde dehydrogenase (2-methylbutanol, NADP) (EC 1.1.1.-, 1.1.1.2), encoded by YALI0C13508g. PMID 12210903, 12423374. Reaction included due to bidirectional BLAST with S. cerevisiae gene, added by getModelFromHomology
- 4.00351 prot_Q6CAC3 + 2-methylbutanal + H+ + NADPH => 2-methylbutanol + NADP(+) in the cytoplasm. aldehyde dehydrogenase (2-methylbutanol, NADP) (EC 1.1.1.-, 1.1.1.2), encoded by YALI0D04092g. PMID 12210903, 12423374. Reaction included due to bidirectional BLAST with S. cerevisiae gene, added by getModelFromHomology
- 3.7028 prot_Q6C5G1 + 2-methylbutanal + H+ + NADPH => 2-methylbutanol + NADP(+) in the cytoplasm. aldehyde dehydrogenase (2-methylbutanol, NADP) (EC 1.1.1.-, 1.1.1.2), encoded by YALI0E18348g. PMID 12210903, 12423374. Reaction included due to bidirectional BLAST with S. cerevisiae gene, added by getModelFromHomology
- 0.297709 prot_Q6C2L0 + 2-methylbutanal + H+ + NADPH => 2-methylbutanol + NADP(+) in the cytoplasm. aldehyde dehydrogenase (2-methylbutanol, NADP) (EC 1.1.1.-, 1.1.1.2), encoded by YALI0F06974g. PMID 12210903, 12423374. Reaction included due to bidirectional BLAST with S. cerevisiae gene, added by getModelFromHomology
- 6.75742 prot_Q6C177 + 2-methylbutanal + H+ + NADPH => 2-methylbutanol + NADP(+) in the cytoplasm. aldehyde dehydrogenase (2-methylbutanol, NADP) (EC 1.1.1.-, 1.1.1.2), encoded by YALI0F18590g. PMID 12210903, 12423374. Reaction included due to bidirectional BLAST with S. cerevisiae gene, added by getModelFromHomology
- 13.9445 prot_Q6C9L5 + (S)-3-methyl-2-oxopentanoate + H+ => 2-methylbutanal + CO2 in the cytoplasm. 3-methyl-2-oxopentanoate decarboxylase (EC 4.1.1.-, 4.1.1.1, 4.1.1.43, 4.1.1.74), encoded by YALI0D10131g. PMID 12902239.
- 0.0898306 prot_Q6CE59 + D-fructose 6-phosphate => D-mannose 6-phosphate in the cytoplasm. mannose-6-phosphate isomerase (reversible) (EC 5.3.1.8), encoded by YALI0B18348g. Reaction included due to orthology and bidirectional BLAST with S. cerevisiae gene, added by getModelFromHomology
- 0.566678 prot_Q6CE59 + D-mannose 6-phosphate => D-fructose 6-phosphate in the cytoplasm. mannose-6-phosphate isomerase (EC 5.3.1.8), encoded by YALI0B18348g. Reaction included due to orthology and bidirectional BLAST with S. cerevisiae gene, added by getModelFromHomology
- 0.0807291 prot_P59680 + ATP + D-fructose 6-phosphate => ADP + D-fructose 1,6-bisphosphate + H+ in the cytoplasm. phosphofructokinase (EC 2.7.1.11), encoded by YALI0D16357g and YALI0D16357g. PMID 3007939. Reaction included due to bidirectional BLAST with S. cerevisiae gene, added by getModelFromHomology
- 0.172102 prot_Q6C4K5 + D-fructose 1,6-bisphosphate => dihydroxyacetone phosphate + glyceraldehyde 3-phosphate in the cytoplasm. fructose-bisphosphate aldolase (EC 4.1.2.13), encoded by YALI0E26004g. PMID 8435847. Reaction included due to orthology and bidirectional BLAST with S. cerevisiae gene, added by getModelFromHomology
- 1.11824 prot_Q6C4K5 + D-glyceraldehyde + dihydroxyacetone phosphate => D-fructose 1-phosphate in the cytoplasm. D-fructose 1-phosphate D-glyceraldehyde-3-phosphate-lyase (reversible) (EC 4.1.2.13), encoded by YALI0E26004g. Reaction included due to orthology and bidirectional BLAST with S. cerevisiae gene, added by getModelFromHomology
- 1.35305 prot_Q6C4K5 + D-fructose 1-phosphate => D-glyceraldehyde + dihydroxyacetone phosphate in the cytoplasm. D-fructose 1-phosphate D-glyceraldehyde-3-phosphate-lyase (EC 4.1.2.13), encoded by YALI0E26004g. Reaction included due to orthology and bidirectional BLAST with S. cerevisiae gene, added by getModelFromHomology
- 1.80982 prot_Q6C4K5 + D-erythrose 4-phosphate + dihydroxyacetone phosphate => sedoheptulose 1,7-bisphosphate in the cytoplasm. sedoheptulose 1,7-bisphosphate D-glyceraldehyde-3-phosphate-lyase (reversible) (EC 4.1.2.13), encoded by YALI0E26004g. Reaction included due to orthology and bidirectional BLAST with S. cerevisiae gene, added by getModelFromHomology
- 1.25718 prot_Q6C4K5 + sedoheptulose 1,7-bisphosphate => D-erythrose 4-phosphate + dihydroxyacetone phosphate in the cytoplasm. sedoheptulose 1,7-bisphosphate D-glyceraldehyde-3-phosphate-lyase (EC 4.1.2.13), encoded by YALI0E26004g. Reaction included due to orthology and bidirectional BLAST with S. cerevisiae gene, added by getModelFromHomology
- 0.0898566 prot_Q6CDZ3 + D-erythrose 4-phosphate + H2O + phosphoenolpyruvate => 7-phospho-2-dehydro-3-deoxy-D-arabino-heptonic acid + phosphate in the cytoplasm. 3-deoxy-D-arabino-heptulosonate 7-phosphate synthetase (EC 2.5.1.54), encoded by YALI0B20020g. PMID 2880280. Reaction included due to orthology and bidirectional BLAST with S. cerevisiae gene, added by getModelFromHomology
- 2.00159 prot_Q6C1X5 + 7-phospho-2-dehydro-3-deoxy-D-arabino-heptonic acid => 3-dehydroquinate + phosphate in the cytoplasm. 3-dehydroquinate synthase (EC 1.1.1.25, 2.5.1.19, 2.7.1.71, 4.2.1.10, 4.2.3.4), encoded by YALI0F12639g. PMID 6355828. Reaction included due to orthology and bidirectional BLAST with S. cerevisiae gene, added by getModelFromHomology
- 0.150058 prot_Q6C1X5 + 3-dehydroquinate => 3-dehydroshikimate + H2O in the cytoplasm. 3-dehydroquinate dehydratase (EC 1.1.1.25, 2.5.1.19, 2.7.1.71, 4.2.1.10, 4.2.3.4), encoded by YALI0F12639g. Reaction included due to orthology and bidirectional BLAST with S. cerevisiae gene, added by getModelFromHomology
- 0.141392 prot_Q6C1X5 + 3-dehydroshikimate + H+ + NADPH => NADP(+) + shikimate in the cytoplasm. shikimate dehydrogenase (EC 1.1.1.25, 2.5.1.19, 2.7.1.71, 4.2.1.10, 4.2.3.4), encoded by YALI0F12639g. PMID 6355828. Reaction included due to orthology and bidirectional BLAST with S. cerevisiae gene, added by getModelFromHomology
- 0.775301 prot_Q6C1X5 + ATP + shikimate => 3-phosphoshikimic acid + ADP + H+ in the cytoplasm. shikimate kinase (EC 1.1.1.25, 2.5.1.19, 2.7.1.71, 4.2.1.10, 4.2.3.4), encoded by YALI0F12639g. PMID 6355828. Reaction included due to orthology and bidirectional BLAST with S. cerevisiae gene, added by getModelFromHomology
- 1.18962 prot_Q6C1X5 + 3-phosphoshikimic acid + phosphoenolpyruvate => 5-O-(1-carboxyvinyl)-3-phosphoshikimic acid + phosphate in the cytoplasm. 3-phosphoshikimate 1-carboxyvinyltransferase (EC 1.1.1.25, 2.5.1.19, 2.7.1.71, 4.2.1.10, 4.2.3.4), encoded by YALI0F12639g. PMID 6355828. Reaction included due to orthology and bidirectional BLAST with S. cerevisiae gene, added by getModelFromHomology
- 0.955945 prot_Q6C8Q1 + 5-O-(1-carboxyvinyl)-3-phosphoshikimic acid => chorismate + phosphate in the cytoplasm. chorismate synthase (EC 4.2.3.5), encoded by YALI0D17930g. PMID 8971708. Reaction included due to orthology and bidirectional BLAST with S. cerevisiae gene, added by getModelFromHomology
- 0.0408551 prot_Q6C5V8 + 0.0380157 prot_Q6C9H7 + chorismate + L-glutamine => anthranilate + H+ + L-glutamate + pyruvate in the cytoplasm. anthranilate synthase (EC 4.1.3.27), encoded by YALI0E14751g and YALI0D11110g. PMID 8001582. Reaction included due to orthology and bidirectional BLAST with S. cerevisiae gene, added by getModelFromHomology
- 0.0220875 prot_Q6C5J7 + chorismate => prephenate in the cytoplasm. chorismate mutase (EC 5.4.99.5), encoded by YALI0E17479g. PMID 3027508. Reaction included due to orthology and bidirectional BLAST with S. cerevisiae gene, added by getModelFromHomology
- 0.00460202 prot_Q6CEA0 + H+ + prephenate => CO2 + H2O + keto-phenylpyruvate in the cytoplasm. prephenate dehydratase (EC 4.2.1.51), encoded by YALI0B17336g. PMID 7502583. Reaction included due to orthology with S. cerevisiae gene, added by getModelFromHomology
- 0.0875159 prot_Q6CCS4 + D-erythrose 4-phosphate + H2O + phosphoenolpyruvate => 7-phospho-2-dehydro-3-deoxy-D-arabino-heptonic acid + phosphate in the cytoplasm. 3-deoxy-D-arabino-heptulosonate 7-phosphate synthetase (EC 2.5.1.54), encoded by YALI0C06952g. PMID 2880280. Reaction included due to orthology and bidirectional BLAST with S. cerevisiae gene, added by getModelFromHomology
- 0.433273 prot_Q6C1K2 + D-erythrose 4-phosphate + D-fructose 6-phosphate => glyceraldehyde 3-phosphate + sedoheptulose 7-phosphate in the cytoplasm. transaldolase (reversible) (EC 2.2.1.2), encoded by YALI0F15587g. PMID 8300619. Reaction included due to orthology and bidirectional BLAST with S. cerevisiae gene, added by getModelFromHomology
- 0.0717321 prot_Q6CCU7 + glyceraldehyde 3-phosphate + NAD + phosphate => 1,3-bisphospho-D-glycerate + H+ + NADH in the cytoplasm. glyceraldehyde-3-phosphate dehydrogenase (EC 1.2.1.12), encoded by YALI0C06369g. PMID 3905788. Reaction included due to orthology and bidirectional BLAST with S. cerevisiae gene, added by getModelFromHomology
- 6.32824 prot_Q6CFX7 + 1,3-bisphospho-D-glycerate => 2,3-bisphospho-D-glyceric acid + H+ in the cytoplasm. diphosphoglyceromutase (EC 5.4.2.11), encoded by YALI0B02728g. PMID 6313356. Reaction included due to orthology and bidirectional BLAST with S. cerevisiae gene, added by getModelFromHomology
- 1.39512 prot_Q6CFX7 + 2,3-bisphospho-D-glyceric acid + H+ => 1,3-bisphospho-D-glycerate in the cytoplasm. diphosphoglyceromutase (reversible) (EC 5.4.2.11), encoded by YALI0B02728g. PMID 6313356. Reaction included due to orthology and bidirectional BLAST with S. cerevisiae gene, added by getModelFromHomology
- 0.115421 prot_Q6CCU7 + 1,3-bisphospho-D-glycerate + H+ + NADH => glyceraldehyde 3-phosphate + NAD + phosphate in the cytoplasm. glyceraldehyde-3-phosphate dehydrogenase (reversible) (EC 1.2.1.12), encoded by YALI0C06369g. PMID 3905788. Reaction included due to orthology and bidirectional BLAST with S. cerevisiae gene, added by getModelFromHomology
- 0.763226 prot_Q6C1K2 + glyceraldehyde 3-phosphate + sedoheptulose 7-phosphate => D-erythrose 4-phosphate + D-fructose 6-phosphate in the cytoplasm. transaldolase (EC 2.2.1.2), encoded by YALI0F15587g. PMID 8300619. Reaction included due to orthology and bidirectional BLAST with S. cerevisiae gene, added by getModelFromHomology
- 1.44809 prot_Q6C6T4 + D-erythrose 4-phosphate + D-xylulose 5-phosphate => D-fructose 6-phosphate + glyceraldehyde 3-phosphate in the cytoplasm. transketolase 2 (EC 2.2.1.1), encoded by YALI0E06479g. Reaction included due to orthology and bidirectional BLAST with S. cerevisiae gene, added by getModelFromHomology
- 0.870483 prot_Q6C6T4 + D-fructose 6-phosphate + glyceraldehyde 3-phosphate => D-erythrose 4-phosphate + D-xylulose 5-phosphate in the cytoplasm. transketolase 2 (reversible) (EC 2.2.1.1), encoded by YALI0E06479g. Reaction included due to orthology and bidirectional BLAST with S. cerevisiae gene, added by getModelFromHomology
- 0.00581261 prot_Q6CC71 + D-xylulose 5-phosphate => D-ribulose 5-phosphate in the cytoplasm. ribulose 5-phosphate 3-epimerase (reversible) (EC 5.1.3.1), encoded by YALI0C11880g. PMID 9032985. Reaction included due to orthology and bidirectional BLAST with S. cerevisiae gene, added by getModelFromHomology
- 0.00581261 prot_Q6CC71 + D-ribulose 5-phosphate => D-xylulose 5-phosphate in the cytoplasm. ribulose 5-phosphate 3-epimerase (EC 5.1.3.1), encoded by YALI0C11880g. PMID 9032985. Reaction included due to orthology and bidirectional BLAST with S. cerevisiae gene, added by getModelFromHomology
- 1.44809 prot_Q6C6T4 + D-xylulose 5-phosphate + ribose-5-phosphate => glyceraldehyde 3-phosphate + sedoheptulose 7-phosphate in the cytoplasm. transketolase 1 (EC 2.2.1.1), encoded by YALI0E06479g. PMID 8268320. Reaction included due to orthology and bidirectional BLAST with S. cerevisiae gene, added by getModelFromHomology
- 0.870483 prot_Q6C6T4 + glyceraldehyde 3-phosphate + sedoheptulose 7-phosphate => D-xylulose 5-phosphate + ribose-5-phosphate in the cytoplasm. transketolase 1 (reversible) (EC 2.2.1.1), encoded by YALI0E06479g. PMID 8268320. Reaction included due to orthology and bidirectional BLAST with S. cerevisiae gene, added by getModelFromHomology
- 0.870512 prot_Q6C0G0 + 1.31032 prot_Q6CER7 + ATP + ribose-5-phosphate => AMP + H+ + PRPP in the cytoplasm. phosphoribosylpyrophosphate synthetase (EC 2.7.6.1), encoded by YALI0F25047g and YALI0B13552g. PMID 10212224. Reaction included due to orthology and bidirectional BLAST with S. cerevisiae gene, added by getModelFromHomology, manual curated grRules
- 5.32964 prot_Q6CEI8 + H2O + L-glutamine + PRPP => 5-phosphoribosylamine + diphosphate + L-glutamate in the cytoplasm. phosphoribosylpyrophosphate amidotransferase (EC 2.4.2.14), encoded by YALI0B15304g. Reaction included due to orthology and bidirectional BLAST with S. cerevisiae gene, added by getModelFromHomology
- 0.463293 prot_Q6CFH4 + ribose-5-phosphate => D-ribulose 5-phosphate in the cytoplasm. ribose-5-phosphate isomerase (reversible) (EC 5.3.1.6), encoded by YALI0B06941g. PMID 9763699. Reaction included due to bidirectional BLAST with S. cerevisiae gene, added by getModelFromHomology
- 0.182849 prot_Q6C2T9 + glyceraldehyde 3-phosphate => dihydroxyacetone phosphate in the cytoplasm. triose-phosphate isomerase (reversible) (EC 5.3.1.1), encoded by YALI0F05214g. PMID 6759603. Reaction included due to orthology and bidirectional BLAST with S. cerevisiae gene, added by getModelFromHomology
- 0.0148944 prot_Q6C2T9 + dihydroxyacetone phosphate => glyceraldehyde 3-phosphate in the cytoplasm. triose-phosphate isomerase (EC 5.3.1.1), encoded by YALI0F05214g. PMID 6759603. Reaction included due to orthology and bidirectional BLAST with S. cerevisiae gene, added by getModelFromHomology
- 0.0807291 prot_P59680 + ATP + sedoheptulose 7-phosphate => ADP + H+ + sedoheptulose 1,7-bisphosphate in the cytoplasm. phosphofructokinase (s7p) (EC 2.7.1.11), encoded by YALI0D16357g and YALI0D16357g. Reaction included due to bidirectional BLAST with S. cerevisiae gene, added by getModelFromHomology
- 1.82646 prot_Q6C9Q2 + sedoheptulose 1,7-bisphosphate => phosphate + sedoheptulose 7-phosphate in the cytoplasm. sedoheptulose bisphosphatase (EC 3.1.3.37), encoded by YALI0D09229g. PMID 21663798, 22672422. Reaction included due to orthology and bidirectional BLAST with S. cerevisiae gene, added by getModelFromHomology
- 0.0129132 prot_P29407 + 1,3-bisphospho-D-glycerate + ADP => 3-phosphoglycerate + ATP in the cytoplasm. phosphoglycerate kinase (EC 2.7.2.3), encoded by YALI0D12400g. PMID 6347186. Reaction included due to bidirectional BLAST with S. cerevisiae gene, added by getModelFromHomology
- 1.23369 prot_Q6C284 + 3-phosphoglycerate + NAD => 3-phospho-hydroxypyruvate + H+ + NADH in the cytoplasm. phosphoglycerate dehydrogenase (EC 1.1.1.399, 1.1.1.95), encoded by YALI0F09966g. PMID 12525494. Reaction included due to orthology and bidirectional BLAST with S. cerevisiae gene, added by getModelFromHomology
- 0.0351318 prot_P29407 + 3-phosphoglycerate + ATP => 1,3-bisphospho-D-glycerate + ADP in the cytoplasm. phosphoglycerate kinase (reversible) (EC 2.7.2.3), encoded by YALI0D12400g. PMID 6347186. Reaction included due to bidirectional BLAST with S. cerevisiae gene, added by getModelFromHomology
- 0.0144439 prot_Q6CFX7 + 3-phosphoglycerate => 2-phospho-D-glyceric acid in the cytoplasm. phosphoglycerate mutase (EC 5.4.2.11), encoded by YALI0B02728g. PMID 3033435. Reaction included due to orthology and bidirectional BLAST with S. cerevisiae gene, added by getModelFromHomology
- 0.0571329 prot_Q6C1F3 + 2-phospho-D-glyceric acid => H2O + phosphoenolpyruvate in the cytoplasm. enolase (EC 4.2.1.11), encoded by YALI0F16819g. PMID 7520111. Reaction included due to orthology and bidirectional BLAST with S. cerevisiae gene, added by getModelFromHomology
- 0.385693 prot_Q6C1F3 + H2O + phosphoenolpyruvate => 2-phospho-D-glyceric acid in the cytoplasm. enolase (reversible) (EC 4.2.1.11), encoded by YALI0F16819g. PMID 7520111. Reaction included due to orthology and bidirectional BLAST with S. cerevisiae gene, added by getModelFromHomology
- 1.21443 prot_Q6CFX7 + 2-phospho-D-glyceric acid => 3-phosphoglycerate in the cytoplasm. phosphoglycerate mutase (reversible) (EC 5.4.2.11), encoded by YALI0B02728g. PMID 3033435. Reaction included due to orthology and bidirectional BLAST with S. cerevisiae gene, added by getModelFromHomology
- 0.0678496 prot_P30614 + ADP + H+ + phosphoenolpyruvate => ATP + pyruvate in the cytoplasm. pyruvate kinase (EC 2.7.1.40), encoded by YALI0F09185g. PMID 6185493. Reaction included due to orthology and bidirectional BLAST with S. cerevisiae gene, added by getModelFromHomology
- 0.100128 prot_Q6C985 + D-mannose 6-phosphate => D-mannose 1-phosphate in the cytoplasm. phosphomannomutase (reversible) (EC 5.4.2.8), encoded by YALI0D13112g. Reaction included due to bidirectional BLAST with S. cerevisiae gene, added by getModelFromHomology
- 0.092998 prot_Q6C985 + D-mannose 1-phosphate => D-mannose 6-phosphate in the cytoplasm. phosphomannomutase (EC 5.4.2.8), encoded by YALI0D13112g. Reaction included due to bidirectional BLAST with S. cerevisiae gene, added by getModelFromHomology
- 1.6829 prot_Q6CFS3 + D-glucose 6-phosphate => 1D-myo-inositol 1-phosphate in the cytoplasm. myo-inositol-1-phosphate synthase (EC 5.5.1.4), encoded by YALI0B04312g. Reaction included due to orthology and bidirectional BLAST with S. cerevisiae gene, added by getModelFromHomology
- 2.0542 prot_Q6C7B8 + D-glucose 6-phosphate => D-glucose 1-phosphate in the cytoplasm. phosphoglucomutase (EC 5.4.2.2), encoded by YALI0E02090g. PMID 18042468, 8119301. Reaction included due to orthology and bidirectional BLAST with S. cerevisiae gene, added by getModelFromHomology
- 1.24272 prot_Q6C7B8 + D-glucose 1-phosphate => D-glucose 6-phosphate in the cytoplasm. phosphoglucomutase (reversible) (EC 5.4.2.2), encoded by YALI0E02090g. PMID 18042468, 8119301. Reaction included due to orthology and bidirectional BLAST with S. cerevisiae gene, added by getModelFromHomology
- 0.165433 prot_Q6CI26 + D-glucose 1-phosphate + H+ + UTP => diphosphate + UDP-D-glucose in the cytoplasm. UTP-glucose-1-phosphate uridylyltransferase (EC 2.7.7.9), encoded by YALI0A02310g. PMID 7588797. Reaction included due to orthology and bidirectional BLAST with S. cerevisiae gene, added by getModelFromHomology